161 (emmaatlls/git_repository_emma): Methionine Metabolism
Organism: an organism or community that the file does not name
22 reactions and 24 genes.
The model file names no subsystems; reactions are grouped by the subsystem or pathway that their identifiers have in BiGG, VMH, KEGG or MetaCyc, so a group may be only a fragment of its pathway.

- 1,2-Dihydroxy-5-(methylthio)pent-1-en-3-one + O2 → 4-Methylthio-2-oxobutanoate + Formate + H+ in the cytosol. Acireductone dioxygenase (EC 1.13.11.54), no gene assigned.
- 4-Methylthio-2-oxobutanoate + L-Glutamate ⇌ 2-Oxoglutarate + H+ + L-Methionine in the cytosol. Methionine transaminase (EC 2.6.1.5, 2.6.1.57), encoded by JKJGDJ_03038.
- ATP + H2O + L-Methionine → S-Adenosyl-L-methionine + Phosphate + Diphosphate in the cytosol. Methionine adenosyltransferase (EC 2.5.1.6), encoded by JKJGDJ_03864.
- S-Adenosyl-L-methionine + Cytosine ⇌ 5-Methylcytosine + S-Adenosyl-L-homocysteine + H+ in the cytosol. Cytosine 5 methyltransferase (EC 2.1.1.37), no gene assigned.
- S-Adenosyl-L-homocysteine + H2O ⇌ Adenosine + L-Homocysteine in the cytosol. Adenosylhomocysteinase (EC 3.3.1.1), encoded by JKJGDJ_03850.
- L-Homocysteine + L-Serine → L-Cystathionine + H2O in the cytosol. Cystathionine beta synthase (EC 4.2.1.22), encoded by JKJGDJ_03264.
- L-Cystathionine + H2O → 2-Oxobutanoate + L-Cysteine + Ammonium in the cytosol. Cystathionine g lyase (EC 4.4.1.1), encoded by JKJGDJ_03265.
- O Acetyl L homoserine + L-Cysteine ⇌ Acetate + L-Cystathionine + H+ in the cytosol. Metb1 (rev) (EC 2.5.1.48), encoded by JKJGDJ_03265.
- L-Cystathionine + H2O → L-Homocysteine + Ammonium + Pyruvate in the cytosol. Cystathionine b-lyase (EC 4.4.1.8), encoded by JKJGDJ_01676.
- S-Adenosyl-L-methionine + L-Homocysteine → S-Adenosyl-L-homocysteine + H+ + L-Methionine in the cytosol. Homocysteine S-methyltransferase (EC 2.1.1.10), encoded by JKJGDJ_02130.
- Hydrogen peroxide + L-Methionine → H2O + L-Methionine Sulfoxide in the cytosol. Methionine oxidation (spontaneous), spontaneous (no gene).
- L-Methionine Sulfoxide + Reduced thioredoxin → H2O + L-Methionine + Oxidized thioredoxin in the cytosol. L-methionine-S-oxide reductase (EC 1.8.4.13, 1.8.4.14), encoded by JKJGDJ_00268 or JKJGDJ_00758 or JKJGDJ_01946 or JKJGDJ_05534 or (JKJGDJ_00268 and JKJGDJ_01946) or (JKJGDJ_00268 and JKJGDJ_02261) or (JKJGDJ_00268 and JKJGDJ_05534) or (JKJGDJ_00758 and JKJGDJ_01946) or (JKJGDJ_00758 and JKJGDJ_03825) or (JKJGDJ_00758 and JKJGDJ_05534) or (JKJGDJ_01946 and JKJGDJ_05482) or (JKJGDJ_03825 and JKJGDJ_05482) or (JKJGDJ_05482 and JKJGDJ_05534).
- Hydrogen peroxide + L-Methionine → H2O + L-methionine-R-sulfoxide in the cytosol. Methionine oxidation 2 (spontaneous), spontaneous (no gene).
- L-methionine-R-sulfoxide + Reduced thioredoxin → H2O + L-Methionine + Oxidized thioredoxin in the cytosol. L-methionine-R-sulfoxide reductase (EC 1.8.4.14), encoded by JKJGDJ_00266 or JKJGDJ_00268 or JKJGDJ_01946 or JKJGDJ_05534 or (JKJGDJ_00758 and JKJGDJ_01946) or (JKJGDJ_00758 and JKJGDJ_03825) or (JKJGDJ_00758 and JKJGDJ_05534) or (JKJGDJ_01813 and JKJGDJ_01946) or (JKJGDJ_01813 and JKJGDJ_02261) or (JKJGDJ_01813 and JKJGDJ_05534) or (JKJGDJ_01946 and JKJGDJ_05482) or (JKJGDJ_03825 and JKJGDJ_05482) or (JKJGDJ_05482 and JKJGDJ_05534).
- L-Homocysteine + 5 Methyltetrahydropteroyltri L glutamate C25H36N8O12 ⇌ Tetrahydropteroyltri L glutamate C24H34N8O12 + L-Methionine in the cytosol. MS_1, encoded by JKJGDJ_00763.
- 5-Methyltetrahydrofolate + L-Homocysteine → H+ + L-Methionine + 5,6,7,8-Tetrahydrofolate in the cytosol. Methionine synthase (EC 2.1.1.13), encoded by JKJGDJ_01149 or JKJGDJ_02935.
- Hydrogen sulfide + O-Succinyl-L-homoserine ⇌ L-Homocysteine + Succinate + H+ in the cytosol. O succinylhomoserine lyase  H2S (EC 2.5.1.-, 2.5.1.48), encoded by JKJGDJ_00837.
- Hydrogen sulfide + O-Succinyl-L-homoserine ⇌ H+ + L-Homocysteine + Succinate in the cytosol. O-succinylhomoserine lyase (H2S) (EC 2.5.1.-, 2.5.1.48), encoded by JKJGDJ_00526 or JKJGDJ_03265.
- L-Cysteine + O-Succinyl-L-homoserine → L-Cystathionine + H+ + Succinate in the cytosol. O-succinylhomoserine lyase (L-cysteine) (EC 2.5.1.48), encoded by JKJGDJ_03265.
- Acetyl-CoA + L-Homoserine → O Acetyl L homoserine + CoA in the cytosol. Homoserine O trans acetylase (EC 2.3.1.31), encoded by JKJGDJ_00526 or JKJGDJ_04815 or (JKJGDJ_03578 and JKJGDJ_03579).
- O Acetyl L homoserine + Hydrogen sulfide → Acetate + H+ + L-Homocysteine in the cytosol. O acetylhomoserine  thiol  lyase (EC 2.5.1.49), encoded by JKJGDJ_00526 or JKJGDJ_00837 or JKJGDJ_03265.
- H2O + O-Succinyl-L-homoserine → 2-Oxobutanoate + H+ + Ammonium + Succinate in the cytosol. O succinylhomoserine lyase  elimination   reversible (EC 2.5.1.48, 4.2.99.9), encoded by JKJGDJ_03265.

Genes: JKJGDJ_03850, JKJGDJ_00526, JKJGDJ_00837, JKJGDJ_03265, JKJGDJ_03038, JKJGDJ_01676, JKJGDJ_03264, JKJGDJ_02130, JKJGDJ_04815, JKJGDJ_03578, JKJGDJ_03579, JKJGDJ_03864, JKJGDJ_01149, JKJGDJ_02935, JKJGDJ_00268, JKJGDJ_00758, JKJGDJ_01946, JKJGDJ_05534, JKJGDJ_02261, JKJGDJ_03825, JKJGDJ_05482, JKJGDJ_00266, JKJGDJ_01813, JKJGDJ_00763